One subsystem of 2702.507 (emmamglass/bacterialvaginosis_interactions), a genome-scale metabolic model of Gardnerella vaginalis: 17 reactions and 23 genes.
The model file names no subsystems; reactions are grouped by the subsystem or pathway that their identifiers have in BiGG, VMH, KEGG or MetaCyc, so a group may be only a fragment of its pathway.
Gene identifiers with a prefix, such as gvg:HMPREF0421_20767, appear to be sequence matches in KEGG and can belong to other species.

- 3-Phosphoglycerate + ATP <=> 1,3-Bisphospho-D-glycerate + ADP in the cytosol. 3-PGK (EC 2.7.2.3), encoded by gvg:HMPREF0421_20767 or dsd:GD606_04755.
- NAD + Phosphate + Glyceraldehyde3-phosphate <=> NADH + H+ + 1,3-Bisphospho-D-glycerate in the cytosol. 3-phosphoglyceraldehyde dehydrogenase (EC 1.2.1.12, 1.2.1.59), encoded by gvg:HMPREF0421_21168.
- 3-Phosphoglycerate <=> 2-Phospho-D-glycerate in the cytosol. 2-Phospho-D-glycerate 2,3-phosphomutase (EC 5.4.2.1, 5.4.2.11, 5.4.2.12), encoded by bths:CNY62_11350 or bcho:BcFMB_06125 or gvg:HMPREF0421_20538 or agf:ET445_09960 or mib:UY43_C0001G0586.
- 2-Phospho-D-glycerate <=> H2O + Phosphoenolpyruvate in the cytosol. 14-3-2-protein (EC 4.2.1.11), encoded by gva:HMPREF0424_0662.
- ADP + Phosphoenolpyruvate + H+ <=> ATP + Pyruvate in the cytosol. ATP:pyruvate 2-O-phosphotransferase (EC 2.7.1.40), encoded by gvg:HMPREF0421_20976.
- Pyruvate + TPP + H+ => CO2 + 2-Hydroxyethyl-ThPP in the cytosol. pyruvate dehydrogenase E1 component alpha subunit (EC 1.2.4.1, 2.2.1.6, 4.1.1.1), encoded by gvg:HMPREF0421_20896.
- L-Lactate + NAD <=> NADH + Pyruvate + H+ in the cytosol. (S)-Lactate:NAD+ oxidoreductase (EC 1.1.1.27), encoded by gvg:HMPREF0421_20527 or gva:HMPREF0424_0663.
- Glucose-1-phosphate <=> D-glucose-6-phosphate in the cytosol. Phosphoglucomutase (EC 5.4.2.2, 5.4.2.5), encoded by stur:STURON_00823 or gvh:HMPREF9231_1168.
- D-glucose-6-phosphate <=> beta-D-Glucose 6-phosphate in the cytosol. Glucose-6-Phosphate Isomerase (EC 5.1.3.15, 5.3.1.9), encoded by gva:HMPREF0424_0343.
- beta-D-Glucose 6-phosphate <=> D-fructose-6-phosphate in the cytosol. Glucose-6-Phosphate Isomerase (EC 5.3.1.9), encoded by gva:HMPREF0424_0343.
- ATP + beta-D-Glucose <=> ADP + H+ + beta-D-Glucose 6-phosphate in the cytosol. Glucokinase (EC 2.7.1.1, 2.7.1.2), encoded by gvg:HMPREF0421_20897 or pmo:Pmob_0855 or gvg:HMPREF0421_20174.
- Ethanol + NAD <=> Acetaldehyde + NADH + H+ in the cytosol. ALCOHOL-DEHYDROG-RXN (EC 1.1.1.1, 1.1.1.71), encoded by gvg:HMPREF0421_20841.
- H2O + Glucose-1-phosphate => Phosphate + ALPHA-D-GLUCOSE in the cytosol. Alpha-D-Glucose-1-Phosphate Phosphohydrolase (EC 3.1.3.10), encoded by gvh:HMPREF9231_1023.
- ATP + ALPHA-D-GLUCOSE <=> ADP + H+ + 6-O-phosphonato-alpha-D-glucopyranose in the cytosol. ATP:alpha-D-glucose 6-phosphotransferase (EC 2.7.1.1, 2.7.1.2), encoded by gvg:HMPREF0421_20897 or pmo:Pmob_0855 or gvg:HMPREF0421_20174.
- 6-O-phosphonato-alpha-D-glucopyranose <=> 6-O-phosphonato-beta-D-fructofuranose in the cytosol. RXN-6182 (EC 5.3.1.9), encoded by gva:HMPREF0424_0343.
- 1,6-di-O-phosphonato-beta-D-fructofuranose <=> Glycerone-phosphate + Glyceraldehyde3-phosphate in the cytosol. 1,6-Diphosphofructose aldolase (EC 4.1.2.13), encoded by gvg:HMPREF0421_20056.
- Glyceraldehyde3-phosphate <=> Glycerone-phosphate in the cytosol. Triosephosphate Isomerase (EC 5.3.1.1), encoded by gvg:HMPREF0421_20768.

Subsystem: Glycolysis / Gluconeogenesis